Path2Models BMID000000141529: Biosynthesis of unsaturated fatty acids
Organism: Desulfovibrio vulgaris (strain Hildenborough / ATCC 29579 / NCIMB 8303)
18 reactions and 12 genes.
The model assigns no subsystems; reactions are grouped by the KEGG pathway of their KEGG reaction, so a group may be only a fragment of its pathway. Arrows are two-way because the pipeline did not curate directions.

reaction | equation | compartment | EC | gene rule | PMID
R07765 | H(+) + NADH(2-) + (2E)-Octadecenoyl-[acp] <-> Octadecanoyl-[acyl-carrier protein] + NAD(+) | intracellular | 1.3.1.93 | DVU0794 | -
R07764 | H2O + (2E)-Octadecenoyl-[acp] <-> 3-Hydroxyoctadecanoyl-[acp] | intracellular | 4.2.1.134 | DVU2368 or DVU2560 | -
R07763 | H(+) + 3-Oxostearoyl-[acp] + NADPH <-> 3-Hydroxyoctadecanoyl-[acp] + NADP(+) | intracellular | 1.1.1.100 | DVU1206 or DVU2561 or DVU3137 | -
R07759 | H(+) + 3-oxooctadecanoyl-CoA(4-) + NADPH <-> 3-hydroxyoctadecanoyl-CoA(4-) + NADP(+) | intracellular | 1.1.1.-, 1.1.1.211, 1.1.1.330 | DVU1206 or DVU2561 or DVU3137 | -
R07762 | CO(2) + 3-Oxostearoyl-[acp] + holo-[acyl-carrier protein] <-> carboxyacetyl-[acyl-carrier protein] + palmitoyl-[acyl-carrier protein] | intracellular | 2.3.1.179, 2.3.1.199, 2.3.1.41 | DVU1204 or DVU2563 | -
R08273 | H2O + (13Z,16Z)-Docosadi-13,16-enoyl-CoA <-> 2 H(+) + CoA + 13,16-Docosadienoic acid | intracellular | 3.1.2.- | DVU0159 | -
Oleoyl-CoA hydrolase | H2O + oleoyl-CoA(4-) <-> H(+) + CoA + oleate | intracellular | 3.1.2.-, 3.1.2.2, 3.1.2.20 | DVU1925 | -
Stearoyl-CoA hydrolase | H2O + stearoyl-CoA(4-) <-> H(+) + CoA + stearate | intracellular | 3.1.2.2, 3.1.2.20 | DVU1925 | -
Palmitoyl-CoA hydrolase | H2O + palmitoyl-CoA <-> H(+) + palmitate + CoA | intracellular | 3.1.2.2, 3.1.2.22 | DVU1925 or DVU1453 or DVU3119 | -
R08188 | H(+) + CoA + nervonate <-> (Z)-15-tetracosenoyl-CoA + H2O | intracellular | 3.1.2.- | DVU0159 | -
R08187 | H(+) + erucate + CoA <-> (13Z)-docos-13-enoyl-CoA + H2O | intracellular | 3.1.2.- | DVU0159 | -
R08186 | H(+) + CoA + gondoate <-> (11Z)-eicos-11-enoyl-CoA + H2O | intracellular | 3.1.2.- | DVU0159 | -
R08185 | H(+) + CoA + lignocerate <-> tetracosanoyl-CoA + H2O | intracellular | 3.1.2.- | DVU0159 | -
R08184 | H(+) + CoA + behenate <-> behenoyl-CoA + H2O | intracellular | 3.1.2.- | DVU0159 | -
R08191 | H2O + (7Z,10Z,13Z,16Z)-Docosatetraenoyl-CoA <-> 2 H(+) + CoA + adrenic acid | intracellular | 3.1.2.- | DVU0159 | -
R08190 | H2O + (11Z,14Z)-icosa-11,14-dienoyl-CoA <-> H(+) + eicosadienoate + CoA | intracellular | 3.1.2.- | DVU0159 | -
R08189 | H2O + (7Z,10Z,13Z,16Z,19Z)-Docosapentaenoyl-CoA <-> 2 H(+) + CoA + all-cis-7,10,13,16,19-docosapentaenoate | intracellular | 3.1.2.- | DVU0159 | -
R08192 | H2O + eicosatrienoyl-CoA <-> H(+) + CoA + eicosatrienoate | intracellular | 3.1.2.- | DVU0159 | -